Nicotinate and nicotinamide metabolism in an organism or community that the file does not name
Subsystem of unknown_taxon_SEED_model (freiburgermsu/CommScores), a genome-scale metabolic model of an organism or community that the file does not name. It holds 18 reactions and 33 genes.
The model file names no subsystems; reactions are grouped by the subsystem or pathway that their identifiers have in BiGG, VMH, KEGG or MetaCyc, so a group may be only a fragment of its pathway.

- H2O + NAD → AMP + 2 H+ + Nicotinamide ribonucleotide in the cytosol. NAD+ phosphohydrolase (EC 3.6.1.22, 3.6.1.9), encoded by RP2_S7_assembly.RAST.CDS.5175 or RP2_S7_assembly.RAST.CDS.5175_mRNA.
- H2O + Nicotinamide ribonucleotide → Phosphate + N-Ribosylnicotinamide in the cytosol. Nicotinamide ribonucleotide phosphohydrolase (EC 3.1.3.5), encoded by RP2_S7_assembly.RAST.CDS.2305 or RP2_S7_assembly.RAST.CDS.4968 or RP2_S7_assembly.RAST.CDS.4303.
- Phosphate + N-Ribosylnicotinamide ⇌ H+ + Nicotinamide + Ribose 1-phosphate in the cytosol. N-Ribosylnicotinamide:orthophosphate ribosyltransferase (EC 2.4.2.1), encoded by RP2_S7_assembly.RAST.CDS.4141 or RP2_S7_assembly.RAST.CDS.4141_mRNA.
- H2O + Nicotinamide → NH3 + Niacin in the cytosol. Nicotinamide amidohydrolase (EC 3.5.1.19, 3.5.1.4), encoded by RP2_S7_assembly.RAST.CDS.215 or RP2_S7_assembly.RAST.CDS.215_mRNA.
- H2O + ATP + PRPP + Niacin → ADP + Phosphate + PPi + H+ + Nicotinate ribonucleotide in the cytosol. nicotinic acid mononucleotide pyrophosphorylase (EC 2.4.2.11, 6.3.4.21), encoded by RP2_S7_assembly.RAST.CDS.3711 or RP2_S7_assembly.RAST.CDS.3711_mRNA.
- H2O + Nicotinate ribonucleotide → Phosphate + Nicotinate D-ribonucleoside in the cytosol. Nicotinate D-ribonucleotide phosphohydrolase (EC 3.1.3.5), encoded by RP2_S7_assembly.RAST.CDS.2305 or RP2_S7_assembly.RAST.CDS.4303 or (RP2_S7_assembly.RAST.CDS.4303 or RP2_S7_assembly.RAST.CDS.4733 or RP2_S7_assembly.RAST.CDS.4733_mRNA).
- Phosphate + Nicotinate D-ribonucleoside ⇌ H+ + Niacin + Ribose 1-phosphate in the cytosol. Nicotinate D-ribonucleoside:orthophosphate ribosyltransferase (EC 2.4.2.1), encoded by RP2_S7_assembly.RAST.CDS.4141 or RP2_S7_assembly.RAST.CDS.4141_mRNA.
- PPi + Nicotinate ribonucleotide ⇌ PRPP + Niacin in the cytosol. Nicotinate D ribonucleotide diphosphate phosphoribosyltransferase (EC 2.4.2.11), encoded by RP2_S7_assembly.RAST.CDS.3711 or RP2_S7_assembly.RAST.CDS.3711_mRNA.
- H+ + PRPP + Quinolinate → CO2 + PPi + Nicotinate ribonucleotide in the cytosol. Nicotinate nucleotide pyrophosphate phosphoribosyltransferase carboxylating (EC 2.4.2.19), encoded by RP2_S7_assembly.RAST.CDS.4017 or RP2_S7_assembly.RAST.CDS.4017_mRNA.
- H2O + Nicotinamide ribonucleotide ⇌ NH3 + Nicotinate ribonucleotide in the cytosol. Nicotinamide-D-ribonucleotide amidohydrolase (EC 3.5.1.42), encoded by RP2_S7_assembly.RAST.CDS.4368 or RP2_S7_assembly.RAST.CDS.4368_mRNA.
- ATP + Nicotinate ribonucleotide ⇌ PPi + Deamido-NAD in the cytosol. ATP:nicotinamide-nucleotide adenylyltransferase (EC 2.7.7.1, 2.7.7.18), encoded by RP2_S7_assembly.RAST.CDS.2061 or RP2_S7_assembly.RAST.CDS.2061_mRNA.
- ATP + NH3 + Deamido-NAD → NAD + PPi + AMP + 2 H+ in the cytosol. deamido NAD plus ammonia ligase AMP forming (EC 6.3.1.5, 6.3.5.1), encoded by RP2_S7_assembly.RAST.CDS.243 or RP2_S7_assembly.RAST.CDS.243_mRNA.
- ATP + N-Ribosylnicotinamide → ADP + H+ + Nicotinamide ribonucleotide in the cytosol. ATP:N-ribosylnicotinamide 5'-phosphotransferase (EC 2.7.1.22), encoded by RP2_S7_assembly.RAST.CDS.4136.
- ATP + Nicotinamide ribonucleotide → NAD + PPi in the cytosol. ATP:nicotinamide-nucleotide adenylyltransferase (EC 2.7.7.1, 2.7.7.18), encoded by (RP2_S7_assembly.RAST.CDS.2061 or RP2_S7_assembly.RAST.CDS.2061_mRNA) or RP2_S7_assembly.RAST.CDS.4136.
- NAD + NADPH → NADH + NADP in the cytosol. NADPH:NAD+ oxidoreductase (B-specific) (EC 1.6.1.1, 1.6.1.2, 1.6.1.3), encoded by (RP2_S7_assembly.RAST.CDS.4818 or RP2_S7_assembly.RAST.CDS.4818_mRNA) or (RP2_S7_assembly.RAST.CDS.981 and RP2_S7_assembly.RAST.CDS.981 and (RP2_S7_assembly.RAST.CDS.980 or RP2_S7_assembly.RAST.CDS.980_mRNA)).
- ATP + NAD ⇌ NADP + ADP + H+ in the cytosol. ATP:NAD+ 2'-phosphotransferase (EC 2.7.1.23), encoded by RP2_S7_assembly.RAST.CDS.4453 or RP2_S7_assembly.RAST.CDS.4453_mRNA.
- O2 + L-Aspartate → H2O2 + H+ + Iminoaspartate in the cytosol. L aspartate oxygen oxidoreductase (EC 1.4.3.16), encoded by RP2_S7_assembly.RAST.CDS.4801 or RP2_S7_assembly.RAST.CDS.4801_mRNA.
- Glycerone-phosphate + Iminoaspartate → 2 H2O + Phosphate + Quinolinate in the cytosol. glycerone phosphate iminosuccinate alkyltransferase cyclizing (EC 2.5.1.72), encoded by RP2_S7_assembly.RAST.CDS.3502 or RP2_S7_assembly.RAST.CDS.3502_mRNA.